Reactions with no subsystem in Escherichia fergusonii ATCC 35469
Subsystem of AGORA 1.03 Escherichia fergusonii ATCC 35469, a genome-scale metabolic model of Escherichia fergusonii ATCC 35469. It holds 28 reactions and 56 genes.

1. ATP synthase (four protons for one ATP) (ATPS4)
   ADP [cytosol] + 4 H+ [extracellular space] + phosphate [cytosol] → ATP [cytosol] + H2O [cytosol] + 3 H+ [cytosol]
   Genes: 585054.5.peg.3876 and 585054.5.peg.3877 and 585054.5.peg.3878 and 585054.5.peg.3879 and 585054.5.peg.3880 and 585054.5.peg.3881 and 585054.5.peg.3882 and 585054.5.peg.3883

2. cytochrome oxidase bd (ubiquinol-8: 2 protons) (CYTBD)
   2 H+ [cytosol] + 0.5 O2 [cytosol] + Ubiquinol-8 [cytosol] → H2O [cytosol] + 2 H+ [extracellular space] + Ubiquinone-8 [cytosol]
   Genes: (585054.5.peg.1142 and 585054.5.peg.1143) or (585054.5.peg.2285 and 585054.5.peg.2286)

3. formate dehydrogenase (quinone-8: 2 protons) (FDH2), EC 1.2.2.1
   Formate [cytosol] + 3 H+ [cytosol] + Ubiquinone-8 [cytosol] → CO2 [cytosol] + 2 H+ [extracellular space] + Ubiquinol-8 [cytosol]
   Genes: g.2499.peg.3215 and g.2499.peg.3550 and g.2499.peg.538 and g.2499.peg.135 and g.2499.peg.3570 and g.2499.peg.3145 and g.2499.peg.272

4. FMNH2-dependent monooxygenase (FDMO), EC 1.14.14.5
   Reduced FMN + Isethionic acid + O2 → FMN + glycolaldehyde + H2O + H+ + Sulfite  (cytosol)
   Genes: g.2499.peg.966

5. FMNH2-dependent monooxygenase (methanesulfonate) (FDMO2), EC 1.14.14.34, 1.14.14.5, 1.14.14.
   Reduced FMN + methanesulfonate + O2 → formaldehyde + FMN + H2O + H+ + Sulfite  (cytosol)
   Genes: g.2499.peg.966

6. FMNH2-dependent monooxygenase (ethanesulfonate) (FDMO3)
   ethanesulfonate + Reduced FMN + O2 → acetaldehyde + FMN + H2O + H+ + Sulfite  (cytosol)
   Genes: g.2499.peg.966

7. FMNH2-dependent monooxygenase (butanesulfonate) (FDMO4), EC 1.14.14.5
   butanesulfonate + Reduced FMN + O2 → Butanal + FMN + H2O + H+ + Sulfite  (cytosol)
   Genes: g.2499.peg.966

8. FMN-dependent monooxygenase (hexanesulfonate) (FDMO5)
   Reduced FMN + hexanesulfonate + O2 → FMN + H2O + H+ + hexanal + Sulfite  (cytosol)
   Genes: g.2499.peg.966

9. FMNH2-dependent monooxygenase (sulfoacetate) (FDMO6)
   Reduced FMN + O2 + sulfoacetate → FMN + glyoxylate + H2O + H+ + Sulfite  (cytosol)
   Genes: g.2499.peg.966

10. frdo (FRDO), EC 1.18.1.2
   Reduced ferredoxin + NADP+ → Oxidized ferredoxin + H+ + NADPH  (cytosol)
   Genes: g.2499.peg.2970

11. hydrogen:ferredoxin oxidoreductase (HYD4)
   Reduced ferredoxin → Oxidized ferredoxin + Hydrogen  (cytosol)

12. hydrogenase (ubiquinone-8: 2 protons) (HYD1)
   Hydrogen [cytosol] + 2 H+ [cytosol] + Ubiquinone-8 [cytosol] → 2 H+ [extracellular space] + Ubiquinol-8 [cytosol]
   Genes: ((g.2499.peg.965 or g.2499.peg.2817) and (g.2499.peg.858 or g.2499.peg.2114)) or (g.2499.peg.2661 and g.2499.peg.2733 and (g.2499.peg.1603 or g.2499.peg.917) and g.2499.peg.2661 and g.2499.peg.2332 and g.2499.peg.2497 and g.2499.peg.2661 and g.2499.peg.298 and g.2499.peg.2246 and g.2499.peg.2351)

13. Hydrogenase (menaquinone8: 2 protons) (HYD2)
   Hydrogen [cytosol] + 2 H+ [cytosol] + Menaquinone 8 [cytosol] → 2 H+ [extracellular space] + Menaquinol 8 [cytosol]
   Genes: (g.2499.peg.2817 or g.2499.peg.965) and (g.2499.peg.858 or g.2499.peg.2114)

14. cytochrome oxidase bd (menaquinol-8: 2 protons) (CYTBD2)
   2 H+ [cytosol] + Menaquinol 8 [cytosol] + 0.5 O2 [cytosol] → H2O [cytosol] + 2 H+ [extracellular space] + Menaquinone 8 [cytosol]
   Genes: (585054.5.peg.1142 and 585054.5.peg.1143) or (585054.5.peg.2285 and 585054.5.peg.2286)

15. NADH dehydrogenase (menaquinone-8 & 0 protons) (NADH10)
   H+ + Menaquinone 8 + NADH → Menaquinol 8 + NAD+  (cytosol)
   Genes: g.2499.peg.240

16. Dimethyl sulfoxide reductase (Menaquinol 8) (DMSOR1)
   Dimethyl sulfoxide + Menaquinol 8 → Dimethyl sulfide + H2O + Menaquinone 8  (cytosol)
   Genes: g.2499.peg.3272 and g.2499.peg.3172 and g.2499.peg.3548

17. biomass344
   0.0030965 10-Formyltetrahydrofolate + 0.0030965 2-Demethylmenaquinone 8 + 0.0030965 5-Methyltetrahydrofolate + 0.0030965 acyl carrier protein + 0.025011 Peptidoglycan polymer (n subunits) + 0.0030965 Adenosylcobalamin + 0.42793 L-alanine + 0.0030965 S-Adenosyl-L-methionine + 0.2467 L-argininium(1+) + 0.20083 L-asparagine + 0.20083 L-aspartate(1-) + 40.1102 ATP + 0.0030965 calcium(2+) + 0.0030965 Chloride + 0.010648 cardiolipin (tetraoctadecanoyl, n-C18:0) + 0.010648 cardiolipin (14-methyl-hexadecanoyl, anteiso-C17) + 0.010648 cardiolipin (15-methyl-hexadecanoyl, iso-C17) + 0.0030965 CoA + 0.0030965 Co2+ + 0.025011 core oligosaccharide lipid A + 0.084104 CTP + 0.0030965 Cu2+ + 0.076146 L-cysteine + 0.016046 dATP + 0.015995 dCTP + 0.015995 dGTP + DNA replication + 0.016046 dTTP + 0.0030965 FAD + 0.0030965 Fe2+ + 0.0030965 Fe3+ + 0.21909 L-glutamine + 0.21909 L-glutamate(1-) + 0.50987 Glycine + 0.0030965 Reduced glutathione + 0.13541 GTP + 35.5403 H2O + 0.079264 L-histidine + 0.2418 L-isoleucine + 0.0030965 potassium + 0.37539 L-leucine + 0.28544 L-lysinium(1+) + 0.1278 L-methionine + 0.0030965 magnesium + 0.0030965 Mn2+ + 0.0030965 Menaquinone 8 + 0.0030965 NAD+ + 0.0030965 NADP+ + 0.010648 phosphatidylethanolamine (dioctadecanoyl, n-C18:0) + 0.010648 Phosphatidylethanolamine (14-methyl-hexadecanoyl, anteiso-C17) + 0.010648 Phosphatidylethanolamine (15-methyl-hexadecanoyl, iso-C17) + 0.010648 Phosphatidylglycerol (dioctadecanoyl, n-C18:0) + 0.010648 Phosphatidylglycerol (14-methyl-hexadecanoyl, anteiso-C17) + 0.010648 Phosphatidylglycerol (15-methyl-hexadecanoyl, iso-C17) + 0.15452 L-phenylalanine + 0.0030965 Protoheme + 0.18435 L-proline + Protein biosynthesis + 0.0030965 Putrescine + 0.0030965 Pyridoxal 5-phosphate + 0.0030965 Ubiquinone-8 + 0.0030965 Riboflavin + RNA transcription + 0.17946 L-serine + 0.0030965 Siroheme + 0.0030965 sulfate + 0.0030965 Spermidine + 0.0030965 5,6,7,8-Tetrahydrofolate + 0.0030965 Thiamine diphosphate + 0.21107 L-threonine + 0.047202 L-tryptophan + 0.12068 L-tyrosine + 0.025011 Undecaprenyl diphosphate + 0.090832 UTP + 0.35223 L-valine + 0.0030965 Zinc → 0.025011 Peptidoglycan polymer (n-1 subunits) + 40 ADP + 0.0030965 apoprotein + Produced biomass + 0.0030965 Cobinamide + 0.0030965 5,6-Dimethylbenzimidazole + 40 H+ + 39.9969 phosphate + 0.4846 Diphosphate  (cytosol)

18. Trimethylamine N-oxide reductase (menaquinol 8) (TMAOR1)
   H+ + Menaquinol 8 + Trimethylamine N-oxide → H2O + Menaquinone 8 + trimethylamine  (cytosol)
   Genes: g.2499.peg.3272 and g.2499.peg.3172 and g.2499.peg.3548

19. Trimethylamine-N-oxide reductase (Menaquinol) (TMAORmq)
   H+ [extracellular space] + Menaquinol 8 [cytosol] + Trimethylamine N-oxide [extracellular space] → H2O [extracellular space] + Menaquinone 8 [cytosol] + trimethylamine [extracellular space]
   Genes: 585054.5.peg.1149 and 585054.5.peg.1150 and 585054.5.peg.1151

20. Hydrogenase (Demethylmenaquinone-8: 2 protons) (HYD3), EC 1.18.99.1
   2-Demethylmenaquinone 8 + Hydrogen → 2-Demethylmenaquinol 8  (cytosol)
   Genes: (g.2499.peg.965 or g.2499.peg.2817) and (g.2499.peg.2114 or g.2499.peg.858)

21. Dimethyl sulfoxide reductase (Demethylmenaquinol 8) (DMSOR2)
   2-Demethylmenaquinol 8 + Dimethyl sulfoxide → 2-Demethylmenaquinone 8 + Dimethyl sulfide + H2O  (cytosol)
   Genes: g.2499.peg.3548 and g.2499.peg.3272 and g.2499.peg.3172

22. NADH dehydrogenase (demethylmenaquinone-8 & 0 protons) (NADH9)
   2-Demethylmenaquinone 8 + H+ + NADH → 2-Demethylmenaquinol 8 + NAD+  (cytosol)
   Genes: g.2499.peg.240

23. Trimethylamine N-oxide reductase (demethylmenaquinol 8) (TMAOR2)
   2-Demethylmenaquinol 8 + H+ + Trimethylamine N-oxide → 2-Demethylmenaquinone 8 + H2O + trimethylamine  (cytosol)
   Genes: g.2499.peg.3272 and g.2499.peg.3172 and g.2499.peg.3548

24. Trimethylamine-N-oxide reductase (2-demethylmenaquinone) (TMAORdmq)
   2-Demethylmenaquinol 8 [cytosol] + H+ [extracellular space] + Trimethylamine N-oxide [extracellular space] → 2-Demethylmenaquinone 8 [cytosol] + H2O [extracellular space] + trimethylamine [extracellular space]
   Genes: 585054.5.peg.1149 and 585054.5.peg.1150 and 585054.5.peg.1151

25. NADH dehydrogenase (ubiquinone-8 ) (NADH5)
   H+ + NADH + Ubiquinone-8 → NAD+ + Ubiquinol-8  (cytosol)
   Genes: g.2499.peg.240

26. NADH dehydrogenase (ubiquinone-8 & 3.5 protons) (NADH6), EC 1.6.5.3
   4.5 H+ [cytosol] + NADH [cytosol] + Ubiquinone-8 [cytosol] → 3.5 H+ [extracellular space] + NAD+ [cytosol] + Ubiquinol-8 [cytosol]
   Genes: g.2499.peg.4286 and g.2499.peg.4175 and g.2499.peg.4133 and g.2499.peg.4122 and g.2499.peg.4176 and g.2499.peg.4211 and g.2499.peg.4176 and g.2499.peg.4359 and g.2499.peg.4313 and g.2499.peg.4060 and g.2499.peg.4311 and g.2499.peg.4207 and g.2499.peg.4248 and g.2499.peg.4114

27. nitrite Reductase (NADH) (NTRIR2x), EC 1.7.1.15, 1.7.1.4
   5 H+ + 3 NADH + Nitrite → 2 H2O + 3 NAD+ + Ammonium  (cytosol)
   Genes: 585054.5.peg.3217 and 585054.5.peg.3218

28. Nitrite reductase (NADP) (NTRIR2y), EC 1.7.1.4
   5 H+ + 3 NADPH + Nitrite → 2 H2O + 3 NADP+ + Ammonium  (cytosol)
   Genes: 585054.5.peg.3217 and 585054.5.peg.3218

Genes: 585054.5.peg.3876, 585054.5.peg.3877, 585054.5.peg.3878, 585054.5.peg.3879, 585054.5.peg.3880, 585054.5.peg.3881, 585054.5.peg.3882, 585054.5.peg.3883, 585054.5.peg.1142, 585054.5.peg.1143, 585054.5.peg.2285, 585054.5.peg.2286, g.2499.peg.3272, g.2499.peg.3172, g.2499.peg.3548, g.2499.peg.3215, g.2499.peg.3550, g.2499.peg.538, g.2499.peg.135, g.2499.peg.3570, g.2499.peg.3145, g.2499.peg.272, g.2499.peg.966, g.2499.peg.2970, g.2499.peg.965, g.2499.peg.2817, g.2499.peg.858, g.2499.peg.2114, g.2499.peg.2661, g.2499.peg.2733, g.2499.peg.1603, g.2499.peg.917, g.2499.peg.2332, g.2499.peg.2497, g.2499.peg.298, g.2499.peg.2246, g.2499.peg.2351, g.2499.peg.240, g.2499.peg.4286, g.2499.peg.4175, g.2499.peg.4133, g.2499.peg.4122, g.2499.peg.4176, g.2499.peg.4211, g.2499.peg.4359, g.2499.peg.4313, g.2499.peg.4060, g.2499.peg.4311, g.2499.peg.4207, g.2499.peg.4248, g.2499.peg.4114, 585054.5.peg.3217, 585054.5.peg.3218, 585054.5.peg.1149, 585054.5.peg.1150, 585054.5.peg.1151